Lysine biosynthesis in Alkaliphilus oremlandii OhILAs
Subsystem of KBase model GCF_000018325.1, a genome-scale metabolic model of Alkaliphilus oremlandii OhILAs. It holds 6 reactions and 4 genes.
The model file names no subsystems; reactions are grouped by the subsystem or pathway that their identifiers have in BiGG, VMH, KEGG or MetaCyc, so a group may be only a fragment of its pathway.

reaction | equation | compartment | EC | gene rule | PMID
rxn01974_c0: LL-2,6-Diaminoheptanedioate 2-epimerase | LL-2,6-Diaminopimelate ⇌ meso-2,6-Diaminopimelate | cytosol | 5.1.1.7 | CLOS_RS07320 | -
rxn02011_c0: UDP-N-acetylmuramoyl-L-alanyl-D-glutamate:(L)-meso-2,6-diaminoheptanedioate gamma-ligase (ADP-forming) | ATP + meso-2,6-Diaminopimelate + UDP-N-acetylmuramoyl-L-alanyl-D-glutamate → ADP + Phosphate + H+ + UDP-N-acetylmuramoyl-L-alanyl-D-gamma-glutamyl-meso-2-6-diaminopimelate | cytosol | 6.3.2.13 | CLOS_RS10525 and CLOS_RS07090 and CLOS_RS01570 | -
rxn03164_c0: UDP-N-acetylmuramoyl-L-alanyl-D-glutamyl-meso-2,6-diaminoheptanedioate:D-alanyl-D-alanine ligase(ADP-forming) | ATP + Ala-Ala + UDP-N-acetylmuramoyl-L-alanyl-D-gamma-glutamyl-meso-2-6-diaminopimelate → ADP + Phosphate + H+ + UDP-N-acetylmuramoyl-L-alanyl-D-glutamyl-6-carboxy-L-lysyl-D-alanyl- D-alanine | cytosol | 6.3.2.10, 6.3.2.15 | - | -
rxn00313_c0: meso-2,6-diaminoheptanedioate carboxy-lyase (L-lysine-forming) | H+ + meso-2,6-Diaminopimelate → CO2 + L-Lysine | cytosol | 4.1.1.20 | - | -
rxn03012_c0: rxn03012 | L-2-Amino-6-oxopimelate → H2O + H+ + tetrahydrodipicolinate | cytosol | 3.5.99.- | - | -
rxn02929_c0: 2,3,4,5-Tetrahydrodipicolinate:NADP+ oxidoreductase | NADPH + H+ + Dihydrodipicolinate → NADP + tetrahydrodipicolinate | cytosol | 1.3.1.26 | - | -